AGORA2 Streptococcus sanguinis SK49: Thiamine metabolism
Organism: Streptococcus sanguinis SK49
6 reactions and 12 genes.

reaction | equation | compartment | EC | gene rule | PMID
phosphomethylpyrimidine kinase | 4-Amino-2-methyl-5-phosphomethylpyrimidine + ATP → 2-Methyl-4-amino-5-hydroxymethylpyrimidine diphosphate + ADP | cytosol | 2.7.4.7 | 888808.3.1863_18.peg | -
Thiamine-Triphosphatase | H2O + thiamine(1+) triphosphate(4-) → H+ + phosphate + Thiamine diphosphate | cytosol | 3.6.1.28 | WP_002933351.1 | -
thiazole phosphate synthesis | ATP + L-cysteine + 1-deoxy-D-xylulose 5-phosphate + L-tyrosine → 4-Hydroxy-benzyl alcohol + 4-Methyl-5-(2-phosphoethyl)-thiazole + L-alanine + AMP + CO2 + H2O + H+ + Diphosphate | cytosol | - | unknown genes and (HMPREF9380_RS04840 or WP_032907664.1 or WP_032907521.1 or WP_002933686.1 or WP_004193304.1) and unknown genes | -
Thiamin Pyrophosphokinase (Ec 2.7.6.2) | ATP + Thiamin → AMP + H+ + Thiamine diphosphate | cytosol | 2.7.6.2 | HMPREF9380_RS00465 | -
thiaminase | H2O + Thiamin → 4-Amino-5-hydroxymethyl-2-methylpyrimidine + 4-Methyl-5-(2-hydroxyethyl)-thiazole + H+ | cytosol | 3.5.99.2 | HMPREF9380_RS06995 or WP_002932867.1 | -
thiamine-phosphate kinase | ATP + Thiamin monophosphate → ADP + Thiamine diphosphate | cytosol | 2.7.4.16 | HMPREF9380_RS09380 or WP_002931973.1 | -